# Ribosome biogenesis in eukaryotes - Enterobacter sp. E20
KEGG pathway enx03008
Organism: Enterobacter sp. E20 (Prokaryotes > Bacteria > Enterobacteria > Enterobacter)
Genes are placed on KEGG's reference pathway by orthology. The organism may not use every step.
Only part of this genome's gene assignments is listed here.
Class: Genetic Information Processing > Translation

Ribosomes are the cellular factories responsible for making proteins. In eukaryotes, ribosome biogenesis involves the production and correct assembly of four rRNAs and about 80 ribosomal proteins. It requires hundreds of factors not present in the mature particle. In the absence of these proteins, ribosome biogenesis is stalled and cell growth is terminated even under optimal growth conditions. The primary pre-rRNA transcript is assembled into the 90S pre-ribosome, which contains both 40S and 60S assembly factors. Within this complex, the pre-rRNA is cleaved. pre-60S ribosomes are subjected to several sequential processing steps in the nucleoplasm involving numerous assembly intermediates before it is exported to the cytoplasm and matured into the 60S ribosomal subunit. The pre-40S ribosome is matured to the small ribosomal subunit in the cytoplasm by cleavage.

## Genes
rnc (NI40_016685): ribonuclease III [K03685; EC 3.1.26.3]
